One subsystem of Lactobacillus casei strain P1 (Tjmoutinho/Lactobacillus), a genome-scale metabolic model of Lacticaseibacillus casei: 3 reactions and 3 genes.
The model file names no subsystems; reactions are grouped by the subsystem or pathway that their identifiers have in BiGG, VMH, KEGG or MetaCyc, so a group may be only a fragment of its pathway.

1. (R)-Acetoin racemase, EC 5.1.2.4
   ACTN <-> (S)-Acetoin  (cytosol)
   Genes: 1582__SBML_DOTiSBML_DOT__peg_._2313

2. rxn02527, EC 1.1.1.-
   NADH + H+ + Butanal <-> NAD + n-Butanol  (cytosol)
   Genes: 1582__SBML_DOTiSBML_DOT__peg_._1838

3. Acetoacetate:CoA ligase (AMP-forming), EC 6.2.1.16
   ATP + CoA + Acetoacetate -> PPi + AMP + H+ + Acetoacetyl-CoA  (cytosol)
   Genes: 1582__SBML_DOTiSBML_DOT__peg_._832

Genes: 1582__SBML_DOTiSBML_DOT__peg_._2313, 1582__SBML_DOTiSBML_DOT__peg_._1838, 1582__SBML_DOTiSBML_DOT__peg_._832

Subsystem: Butanoate metabolism